Organism: Bos taurus
Category: Metabolite Pathway / Metabolic
Propagated by homology from SMP0018740

Description:
A triglyceride (TG, triacylglycerol, TAG, or triacylglyceride) is an ester derived from glycerol and three fatty acids. Triglycerides are the main constituents of body fat in humans and other animals, as well as vegetable fat. They are also present in the blood to enable the bidirectional transference of adipose fat and blood glucose from the liver, and are a major component of human skin oils (Wikipedia). De novo biosynthesis of triglycerides is also known as the phosphatidic acid pathway, and it is mainly associated with the liver and adipose tissue. All membrane-localized enzymes are coloured dark green in the image. First, dihydroxyacetone phosphate (or glycerone phosphate) from glycolysis is used by the cytosolic enzyme glycerol-3-phosphate dehydrogenase [NAD(+)] to synthesize sn-glycerol 3-phosphate. Second, the mitochondrial outer membrane enzyme glycerol-3-phosphate acyltransferase esterifies an acyl-group to the sn-1 position of sn-glycerol 3-phosphate to form 1-acyl-sn-glycerol 3-phosphate (lysophosphatidic acid or LPA). The next three steps are localized to the endoplasmic reticulum membrane. The enzyme 1-acyl-sn-glycerol-3-phosphate acyltransferase converts LPA into phosphatidic acid (1,2-diacyl-sn-glycerol 3-phosphate) by esterifying an acyl-group to the sn-2 position of the glycerol backbone. Next, magnesium-dependent phosphatidate phosphatase catalyzes the conversion of phosphatidic acid into diacylglycerol. Last, the enzyme diacylglycerol O-acyltransferase synthesizes triacylglycerol from diacylglycerol and a fatty acyl-CoA.

Reactions:
1. NADH + Dihydroxyacetone phosphate + Hydrogen Ion => NAD + Glycerol 3-phosphate; catalysed by Glycerol-3-phosphate dehydrogenase [NAD(+)], cytoplasmic (GPD1)
2. Stearoyl-CoA + Glycerol 3-phosphate => Coenzyme A + LPA(18:0/0:0); catalysed by Dihydroxyacetone phosphate acyltransferase (GNPAT)
3. Transport: LPA(18:0/0:0) [Mitochondrial Outer Membrane] => LPA(18:0/0:0) [Endoplasmic Reticulum Membrane]
4. LPA(18:0/0:0) + alpha-Linolenoyl-CoA => Coenzyme A + PA(18:0/18:3(9Z,12Z,15Z)); catalysed by 1-acyl-sn-glycerol-3-phosphate acyltransferase alpha (AGPAT1)
5. PA(18:0/18:3(9Z,12Z,15Z)) + Water => DG(18:0/18:3(9Z,12Z,15Z)/0:0) + Phosphate; catalysed by Lipin 1 (LPIN1)
6. DG(18:0/18:3(9Z,12Z,15Z)/0:0) + Eicosapentaenoyl-CoA => Coenzyme A + TG(18:0/18:3(9Z,12Z,15Z)/20:5(5Z,8Z,11Z,14Z,17Z)); catalysed by Diacylglycerol O-acyltransferase 1 (DGAT1)

Linked pathways:
Glycolysis via Dihydroxyacetone phosphate

Proteins:
Glycerol-3-phosphate dehydrogenase [NAD(+)], cytoplasmic (GPD1, Q5EA88); Dihydroxyacetone phosphate acyltransferase (GNPAT, A4IF87); Lipin 1 (LPIN1, E1BPE8); Diacylglycerol O-acyltransferase 1 (DGAT1, Q8MK44); 1-acyl-sn-glycerol-3-phosphate acyltransferase alpha (AGPAT1, Q95JH2)

Metabolites:
Coenzyme A; DG(18:0/18:3(9Z,12Z,15Z)/0:0); Dihydroxyacetone phosphate; Eicosapentaenoyl-CoA; Glycerol 3-phosphate; Hydrogen Ion; LPA(18:0/0:0); NAD; NADH; PA(18:0/18:3(9Z,12Z,15Z)); Phosphate; Stearoyl-CoA; TG(18:0/18:3(9Z,12Z,15Z)/20:5(5Z,8Z,11Z,14Z,17Z)); Water; alpha-Linolenoyl-CoA

References:
PMID 8944226, PMID 16305752, PMID 11860120, PMID 19393038, PMID 11827942, PMID 12077321

Pathway: De Novo Triacylglycerol Biosynthesis TG(18:0/18:3(9Z,12Z,15Z)/20:5(5Z,8Z,11Z,14Z,17Z)) (SMP0074666, PW075682)